# Cardiolipin Biosynthesis CL(22:6(4Z,7Z,10Z,13Z,16Z,19Z)/20:5(5Z,8Z,11Z,14Z,17Z)/22:5(7Z,10Z,13Z,16Z,19Z)/14:0) (SMP0252815)

Organism: Homo sapiens
Category: Metabolite Pathway / Metabolic

## Summary
Cardiolipin (CL) is an important component of the inner mitochondrial membrane where it constitutes about 20% of the total lipid composition. It is essential for the optimal function of numerous enzymes that are involved in mitochondrial energy metabolism (Wikipedia). Cardiolipin biosynthesis occurs mainly in the mitochondria, but there also exists an alternative synthesis route for CDP-diacylglycerol that takes place in the endoplasmic reticulum. This second route may supplement this pathway. All membrane-localized enzymes are coloured dark green in the image. First, dihydroxyacetone phosphate (or glycerone phosphate) from glycolysis is used by the cytosolic enzyme glycerol-3-phosphate dehydrogenase [NAD(+)] to synthesize sn-glycerol 3-phosphate. Second, the mitochondrial outer membrane enzyme glycerol-3-phosphate acyltransferase esterifies an acyl-group to the sn-1 position of sn-glycerol 3-phosphate to form 1-acyl-sn-glycerol 3-phosphate (lysophosphatidic acid or LPA). Third, the enzyme 1-acyl-sn-glycerol-3-phosphate acyltransferase converts LPA into phosphatidic acid (PA or 1,2-diacyl-sn-glycerol 3-phosphate) by esterifying an acyl-group to the sn-2 position of the glycerol backbone. PA is then transferred to the inner mitochondrial membrane to continue cardiolipin synthesis. Fourth, magnesium-dependent phosphatidate cytidylyltransferase catalyzes the conversion of PA into CDP-diacylglycerol. Fifth, CDP-diacylglycerol--glycerol-3-phosphate 3-phosphatidyltransferase synthesizes phosphatidylglycerophosphate (PGP). Sixth, phosphatidylglycerophosphatase and protein-tyrosine phosphatase dephosphorylates PGP to form phosphatidylglycerol (PG). Last, cardiolipin synthase catalyzes the synthesis of cardiolipin by transferring a phosphatidyl group from a second CDP-diacylglycerol to PG. It requires a divalent metal cation cofactor.

## Proteins
Glycerol-3-phosphate dehydrogenase [NAD(+)], cytoplasmic (GPD1, P21695); 1-Acyl-sn-glycerol-3-phosphate acyltransferase epsilon (AGPAT5, Q9NUQ2); Phosphatidate cytidylyltransferase 2 (CDS2, O95674); CDP-diacylglycerol--glycerol-3-phosphate 3-phosphatidyltransferase, mitochondrial (PGS1, Q32NB8); Phosphatidylglycerophosphatase and protein-tyrosine phosphatase 1 (PTPMT1, Q8WUK0); Cardiolipin synthase (CRLS1, Q9UJA2); Glycerol-3-phosphate acyltransferase

## Genes in the diagram
GPAM

## Metabolites
Coenzyme A; Cytidine monophosphate; Cytidine triphosphate; Dihydroxyacetone phosphate; Docosahexaenoyl-CoA; Eicosapentaenoyl-CoA; Glycerol 3-phosphate; Hydrogen Ion; LysoPA(22:6(4Z,7Z,10Z,13Z,16Z,19Z)/0:0); NAD; NADH; PA(22:6(4Z,7Z,10Z,13Z,16Z,19Z)/20:5(5Z,8Z,11Z,14Z,17Z)); PG(16:0/16:0); Phosphate; Pyrophosphate; Water

## Reactions among these elements
1. Dihydroxyacetone phosphate + NADH => Glycerol 3-phosphate + NAD; catalyst: Glycerol-3-phosphate dehydrogenase [NAD(+)], cytoplasmic (GPD1)
2. Docosahexaenoyl-CoA + Glycerol 3-phosphate => Coenzyme A + LysoPA(22:6(4Z,7Z,10Z,13Z,16Z,19Z)/0:0); catalyst: Glycerol-3-phosphate acyltransferase (GPAM)

## References
PMID 16678169, PMID 21173190, PMID 22409430, PMID 18238778, PMID 16460752, PMID 24549054, PMID 7772607, PMID 14702039, PMID 17974005